Central Metabolism in an organism or community that the file does not name
Subsystem of B_fragilis_HM_714 (behzadk/ParaGEM), a genome-scale metabolic model of an organism or community that the file does not name. It holds 3 reactions and 4 genes.
The model file names no subsystems; reactions are grouped by the subsystem or pathway that their identifiers have in BiGG, VMH, KEGG or MetaCyc, so a group may be only a fragment of its pathway.

- Menaquinone 8 [cytosol] + Succinate [cytosol] + 2 H+ [periplasm] => Fumarate [cytosol] + 2 H+ [cytosol] + Menaquinol 8 [cytosol]. Fumarate reductase / succinate dehydrogenase (irreversible) (periplasmic, membrane potential dissipating), encoded by EIZ01959_1 and EIZ01960_1 and EIZ01961_1.
- Butanoyl-CoA <=> Isobutyryl-CoA in the cytosol. Isobutyryl-CoA mutase (EC 5.4.99.13), no gene assigned.
- ATP + Phosphate + Pyruvate => AMP + H+ + Phosphoenolpyruvate + Diphosphate in the cytosol. Pyruvate,phosphate dikinase. (EC 2.7.9.1), encoded by EIY90005_1.